One subsystem of SRR9221909.asm1 (Gibbons-Lab/2021_microbiome_course_data), a genome-scale metabolic model of an organism or community that the file does not name: 6 reactions and 3 genes.
The model file names no subsystems; reactions are grouped by the subsystem or pathway that their identifiers have in BiGG, VMH, KEGG or MetaCyc, so a group may be only a fragment of its pathway.

1. HMEDS
   2-C-methyl-D-erythritol 2,4-cyclodiphosphate + 2 Reduced ferredoxin => 2 Oxidized ferredoxin + H2O + Hmbpp c  (cytosol)
   Genes: k79_31_43

2. HMEDR
   2 H+ + Hmbpp c + NADH => H2O + Isopentenyl diphosphate + NAD+  (cytosol)

3. Decaprenyl synthase, EC 2.5.1.91
   Farnesyl diphosphate + 7 Isopentenyl diphosphate => All trans Decaprenyl diphosphate + 7 Diphosphate  (cytosol)
   Genes: k79_114_77 or k79_119_19

4. Undecaprenyl-diphosphate synthase
   All trans Decaprenyl diphosphate + Isopentenyl diphosphate + H+ => Diphosphate + Undecaprenyl diphosphate  (cytosol)
   Genes: k79_119_19

5. IPDPUDCT
   Geranylgeranyl diphosphate + 7 Isopentenyl diphosphate + H+ => 7 Diphosphate + Undecaprenyl diphosphate  (cytosol)
   Genes: k79_119_19

6. 2C-methyl-D-erythritol 2,4 cyclodiphosphate dehydratase
   2-C-methyl-D-erythritol 2,4-cyclodiphosphate + H+ => 1-hydroxy-2-methyl-2-(E)-butenyl 4-diphosphate + H2O  (cytosol)
   Genes: k79_31_43

Subsystem: Polyprenyl Metabolism